Cardiolipin Biosynthesis CL(a-13:0/i-13:0/18:2(9Z,11Z)/a-21:0)[rac] (PW386367)

Organism: Homo sapiens
Category: Metabolic

Reactions among these elements:
1. Dihydroxyacetone phosphate + NADH => Glycerol 3-phosphate + NAD; catalyst: Glycerol-3-phosphate dehydrogenase [NAD(+)], cytoplasmic (GPD1)
2. Anteisotridecanoyl-CoA + Glycerol 3-phosphate => Coenzyme A + LysoPA(a-13:0/0:0); catalyst: Glycerol-3-phosphate acyltransferase (GPAM)
3. LysoPA(a-13:0/0:0) + Isotridecanoyl-CoA => PA(a-13:0/i-13:0) + Coenzyme A; catalyst: 1-Acyl-sn-glycerol-3-phosphate acyltransferase epsilon (AGPAT5)
4. Cytidine triphosphate + PA(a-13:0/i-13:0) => Pyrophosphate + CDP-DG(a-13:0/i-13:0); catalyst: Phosphatidate cytidylyltransferase 2 (CDS2)
5. CDP-DG(a-13:0/i-13:0) + Glycerol 3-phosphate => PGP(a-13:0/i-13:0) + Cytidine monophosphate; catalyst: CDP-diacylglycerol--glycerol-3-phosphate 3-phosphatidyltransferase, mitochondrial (PGS1)

Proteins:
Glycerol-3-phosphate dehydrogenase [NAD(+)], cytoplasmic (GPD1, P21695); 1-Acyl-sn-glycerol-3-phosphate acyltransferase epsilon (AGPAT5, Q9NUQ2); Phosphatidate cytidylyltransferase 2 (CDS2, O95674); CDP-diacylglycerol--glycerol-3-phosphate 3-phosphatidyltransferase, mitochondrial (PGS1, Q32NB8); Phosphatidylglycerophosphatase and protein-tyrosine phosphatase 1 (PTPMT1, Q8WUK0); Cardiolipin synthase (CRLS1, Q9UJA2); Glycerol-3-phosphate acyltransferase

Genes in the diagram:
GPAM

Metabolites:
Anteisotridecanoyl-CoA; CDP-DG(18:2(9Z,11Z)/a-21:0); CDP-DG(a-13:0/i-13:0); Coenzyme A; Cytidine monophosphate; Cytidine triphosphate; Dihydroxyacetone phosphate; Glycerol 3-phosphate; Hydrogen Ion; Isotridecanoyl-CoA; LysoPA(a-13:0/0:0); NAD; NADH; PA(a-13:0/i-13:0); PG(16:0/16:0); PGP(a-13:0/i-13:0); Phosphate; Pyrophosphate; Water

Description:
Cardiolipin (CL) is an important component of the inner mitochondrial membrane where it constitutes about 20% of the total lipid composition. It is essential for the optimal function of numerous enzymes that are involved in mitochondrial energy metabolism (Wikipedia). Cardiolipin biosynthesis occurs mainly in the mitochondria, but there also exists an alternative synthesis route for CDP-diacylglycerol that takes place in the endoplasmic reticulum. This second route may supplement this pathway. All membrane-localized enzymes are coloured dark green in the image. First, dihydroxyacetone phosphate (or glycerone phosphate) from glycolysis is used by the cytosolic enzyme glycerol-3-phosphate dehydrogenase [NAD(+)] to synthesize sn-glycerol 3-phosphate. Second, the mitochondrial outer membrane enzyme glycerol-3-phosphate acyltransferase esterifies an acyl-group to the sn-1 position of sn-glycerol 3-phosphate to form 1-acyl-sn-glycerol 3-phosphate (lysophosphatidic acid or LPA). Third, the enzyme 1-acyl-sn-glycerol-3-phosphate acyltransferase converts LPA into phosphatidic acid (PA or 1,2-diacyl-sn-glycerol 3-phosphate) by esterifying an acyl-group to the sn-2 position of the glycerol backbone. PA is then transferred to the inner mitochondrial membrane to continue cardiolipin synthesis. Fourth, magnesium-dependent phosphatidate cytidylyltransferase catalyzes the conversion of PA into CDP-diacylglycerol. Fifth, CDP-diacylglycerol--glycerol-3-phosphate 3-phosphatidyltransferase synthesizes phosphatidylglycerophosphate (PGP). Sixth, phosphatidylglycerophosphatase and protein-tyrosine phosphatase dephosphorylates PGP to form phosphatidylglycerol (PG). Last, cardiolipin synthase catalyzes the synthesis of cardiolipin by transferring a phosphatidyl group from a second CDP-diacylglycerol to PG. It requires a divalent metal cation cofactor.

References:
PMID 16678169, PMID 21173190, PMID 22409430, PMID 16460752